Alternate Carbon and Nitrogen source, Nucleotide Metabolism in an organism or community that the file does not name
Subsystem of SRR9220567.asm1 (Gibbons-Lab/2021_microbiome_course_data), a genome-scale metabolic model of an organism or community that the file does not name. It holds 5 reactions and 2 genes.
The model file names no subsystems; reactions are grouped by the subsystem or pathway that their identifiers have in BiGG, VMH, KEGG or MetaCyc, so a group may be only a fragment of its pathway.

1. Beta ureidopropionase
   3-Ureidoisobutyrate + H2O + 2 H+ → L-3-Amino-isobutanoate + CO2 + Ammonium  (cytosol)

2. Urate oxidase, EC 1.7.3.3
   H2O + O2 + Urate → 5-Hydroxyisourate + Hydrogen peroxide + H+  (cytosol)
   Genes: k141_359_27

3. Hydroxyisourate hydrolase, EC 3.5.2.17
   5-Hydroxyisourate + H2O ⇌ 5-Hydroxy-2-oxo-4-ureido-2,5-dihydro-1H-imidazole-5-carboxylate  (cytosol)
   Genes: k141_479_5

4. 2 oxo 4 hydroxy 4 carboxy 5 ureidoimidazoline decarboxylase  alltn R producing
   5-Hydroxy-2-oxo-4-ureido-2,5-dihydro-1H-imidazole-5-carboxylate + H+ → Allantoin + CO2  (cytosol)
   Genes: none (spontaneous)

5. Allantoin racemase
   Allantoin (alltn__R_c) ⇌ Allantoin (alltn_c)  (cytosol)